Nicotinate and nicotinamide metabolism in Acinetobacter baylyi ADP1
Subsystem of Acinetobacter sp. ADP1 (ModelSEED/ProjectNotebooks), a genome-scale metabolic model of Acinetobacter baylyi ADP1. It holds 14 reactions and 15 genes.
The model file names no subsystems; reactions are grouped by the subsystem or pathway that their identifiers have in BiGG, VMH, KEGG or MetaCyc, so a group may be only a fragment of its pathway.

1. Nicotinamide-nucleotide:pyrophosphate, EC 2.4.2.12
   Nicotinamide ribonucleotide + PPi <-> Nicotinamide + PRPP + H+  (cytosol)
   Genes: peg_985

2. Nicotinate D-ribonucleotide:pyrophosphate phosphoribosyltransferase, EC 2.4.2.11
   Nicotinate ribonucleotide + PPi <-> PRPP + H+ + Niacin  (cytosol)
   Genes: peg_3219

3. Nicotinate-nucleotide:pyrophosphate phosphoribosyltransferase, EC 2.4.2.19
   PRPP + Quinolinate + 2 H+ -> CO2 + Nicotinate ribonucleotide + PPi  (cytosol)
   Genes: peg_1249

4. ATP:nicotinamide-nucleotide adenylyltransferase, EC 2.7.7.1, 2.7.7.18
   Nicotinate ribonucleotide + ATP <-> Deamido-NAD + PPi  (cytosol)
   Genes: GAP

5. Deamino-NAD+:ammonia ligase (AMP-forming), EC 6.3.1.5, 6.3.5.1
   Deamido-NAD + NH3 + ATP -> NAD + AMP + PPi  (cytosol)
   Genes: peg_2626

6. Deamido-NAD+:L-glutamine amido-ligase (AMP-forming), EC 6.3.5.1
   H2O + Deamido-NAD + L-Glutamine + ATP -> L-Glutamate + NAD + AMP + PPi  (cytosol)
   Genes: peg_2626

7. Nicotinate D-ribonucleotide phosphohydrolase, EC 3.1.3.5
   H2O + Nicotinate ribonucleotide -> Phosphate + Nicotinate D-ribonucleoside + H+  (cytosol)
   Genes: peg_1081

8. Nicotinamide amidohydrolase, EC 3.5.1.19, 3.5.1.4
   Nicotinamide + H2O -> NH3 + Niacin  (cytosol)
   Genes: peg_3239

9. L-aspartate oxidase, EC 1.4.3.16
   O2 + L-Aspartate -> Iminoaspartate + H2O2 + H+  (cytosol)
   Genes: peg_2364

10. quinolinate synthase, EC 2.5.1.72
   Iminoaspartate + Glycerone-phosphate -> 2 H2O + Phosphate + Quinolinate + H+  (cytosol)
   Genes: peg_296

11. Nicotinamide ribonucleotide phosphohydrolase, EC 3.1.3.5
   H2O + Nicotinamide ribonucleotide -> Phosphate + N-Ribosylnicotinamide + H+  (cytosol)
   Genes: peg_1081

12. ATP:nicotinamide-nucleotide adenylyltransferase, EC 2.7.7.1, 2.7.7.18
   Nicotinamide ribonucleotide + ATP <-> NAD + PPi  (cytosol)
   Genes: peg_2381

13. ATP:NAD+ 2'-phosphotransferase, EC 2.7.1.23
   NAD + ATP <-> NADP + ADP  (cytosol)
   Genes: peg_2135

14. NADPH:NAD+ oxidoreductase (B-specific), EC 1.6.1.1, 1.6.1.2, 1.6.1.3
   NADPH + NAD <-> NADP + NADH  (cytosol)
   Genes: peg_2793 or peg_2792 or peg_2794 or peg_2172